5'-deoxyadenosine degradation I in an organism or community that the file does not name
Subsystem of agita_genomic (mishakula-group/Dechloromonas_agitata_GSM), a genome-scale metabolic model of an organism or community that the file does not name. It holds 5 reactions and 3 genes.

- Phosphate-c0 + 5-Methylthioadenosine-c0 <=> Adenine-c0 + methylthioribose-1-phosphate-c0 in the cytosol. S-methyl-5'-thioadenosine:phosphate S-methyl-5-thio-alpha-D-ribosyl-transferase (EC 2.4.2.28), encoded by NZ_KI912532_1_2317037_2317753.
- methylthioribose-1-phosphate-c0 <=> methylthioribulose-1-phosphate-c0 in the cytosol. 5-Methylthio-5-deoxy-D-ribose-1-phosphate ketol-isomerase (EC 5.3.1.23), encoded by NZ_KI912532_1_1819393_1818320.
- Phosphate-c0 + 5'-Deoxyadenosine-c0 => Adenine-c0 + 5-Deoxyribose-1-phosphate in the cytosol. 5-deoxyadenosine phosphorylase (EC 2.4.2.28), encoded by NZ_KI912532_1_2317037_2317753.
- 5-Deoxyribose-1-phosphate <=> 5-deoxy-D-ribulose-1-phosphate-c0 in the cytosol. S-methyl-5-thioribose-1-phosphate isomerase (EC 5.3.1.23), encoded by NZ_KI912532_1_1819393_1818320.
- 5-deoxy-D-ribulose-1-phosphate-c0 <=> Acetaldehyde-c0 + Glycerone-phosphate-c0 in the cytosol. 5-deoxyribulose-1-phosphate aldolase (EC 4.1.2.62), encoded by NZ_KI912532_1_1818303_1817686.

Genes: NZ_KI912532_1_2317037_2317753, NZ_KI912532_1_1819393_1818320, NZ_KI912532_1_1818303_1817686